Biosynthesis of secondary metabolites - Glycomyces sp. TRM65418 (part 3 of 3)
KEGG pathway gly01110
Organism: Glycomyces sp. TRM65418 (Prokaryotes > Bacteria > Actinomycetota > Glycomyces)
Genes are placed on KEGG's reference pathway by orthology. The organism may not use every step.

## Further reactions
- Links sn-Glycerol 3-phosphate and Glycerol. sn-Glycerol 3-phosphate + H2O <=> Glycerol + Orthophosphate (R00841, EC 3.1.3.21). Catalysed by glycerol-1-phosphatase: K3N28_00435.
- Links D-Glyceraldehyde and D-Glycerate. D-Glyceraldehyde + NAD+ + H2O <=> D-Glycerate + NADH + H+ (R01752, EC 1.2.1.3). Catalysed by aldehyde dehydrogenase (NAD+): K3N28_06495, K3N28_16045.
- Phosphatidylserine <=> Phosphatidylethanolamine. Phosphatidylserine <=> Phosphatidylethanolamine + CO2 (R02055, EC 4.1.1.65). Catalysed by phosphatidylserine decarboxylase: K3N28_11590.
- Phosphatidate <=> CDP-diacylglycerol. CTP + Phosphatidate <=> Diphosphate + CDP-diacylglycerol (R01799, EC 2.7.7.41). Catalysed by phosphatidate cytidylyltransferase: K3N28_03815.
- Phosphatidate <=> 1-Acyl-sn-glycerol 3-phosphate. Phosphatidate + CoA <=> 1-Acyl-sn-glycerol 3-phosphate + Acyl-CoA (R02241, EC 2.3.1.51). Catalysed by 1-acyl-sn-glycerol-3-phosphate acyltransferase: K3N28_03300, K3N28_13585.
- ADP <=> ATP. ATP + NDP <=> ADP + Nucleoside triphosphate (R00331, EC 2.7.4.6). Catalysed by nucleoside-diphosphate kinase: ndk (K3N28_21750).
- N-Acetyl-L-glutamate 5-semialdehyde <=> N-Acetyl-L-glutamate 5-phosphate. N-Acetyl-L-glutamate 5-semialdehyde + Orthophosphate + NADP+ <=> N-Acetyl-L-glutamate 5-phosphate + NADPH + H+ (R03443, EC 1.2.1.38). Catalysed by N-acetyl-gamma-glutamyl-phosphate reductase: argC (K3N28_02300).
- S-Adenosylmethioninamine + Putrescine <=> Spermidine. S-Adenosylmethioninamine + Putrescine <=> 5'-Methylthioadenosine + Spermidine (R01920, EC 2.5.1.16). Catalysed by spermidine synthase: K3N28_02935.
- sn-Glycerol 3-phosphate <=> Glycerone phosphate. sn-Glycerol 3-phosphate + NAD+ <=> Glycerone phosphate + NADH + H+ (R00842, EC 1.1.1.94). Catalysed by glycerol-3-phosphate dehydrogenase (NAD(P)+): K3N28_20940.
- sn-Glycerol 3-phosphate <=> Glycerone phosphate. sn-Glycerol 3-phosphate + NADP+ <=> Glycerone phosphate + NADPH + H+ (R00844, EC 1.1.1.94). Catalysed by glycerol-3-phosphate dehydrogenase (NAD(P)+): K3N28_20940.
- sn-Glycerol 3-phosphate <=> Glycerone phosphate. sn-Glycerol 3-phosphate + FAD <=> Glycerone phosphate + FADH2 (R00848, EC 1.1.5.3). Catalysed by glycerol-3-phosphate dehydrogenase: K3N28_19620.
- D-Ribulose 5-phosphate <=> D-Xylulose 5-phosphate (R01529, EC 5.1.3.1). Catalysed by ribulose-phosphate 3-epimerase: rpe (K3N28_15160).
- 2-Polyprenyl-6-methoxy-1,4-benzoquinone <=> 2-Polyprenyl-3-methyl-6-methoxy-1,4-benzoquinone. 2-Polyprenyl-6-methoxy-1,4-benzoquinone + S-Adenosyl-L-methionine <=> 2-Polyprenyl-3-methyl-6-methoxy-1,4-benzoquinone + S-Adenosyl-L-homocysteine (R08774). Catalysed by demethylmenaquinone methyltransferase / 2-methoxy-6-polyprenyl-1,4-benzoquinol methylase: K3N28_11130.
- D-Fructose 6-phosphate <=> D-Fructose 1,6-bisphosphate. ATP + D-Fructose 6-phosphate <=> ADP + D-Fructose 1,6-bisphosphate (R00756, EC 2.7.1.11). Catalysed by ATP-dependent phosphofructokinase / diphosphate-dependent phosphofructokinase: K3N28_03285.
- D-Fructose 1,6-bisphosphate <=> Glycerone phosphate + D-Glyceraldehyde 3-phosphate (R01068, EC 4.1.2.13). Catalysed by fructose-bisphosphate aldolase, class II: fbaA (K3N28_16125).
- D-Glyceraldehyde 3-phosphate <=> Glycerone phosphate (R01015, EC 5.3.1.1). Catalysed by triosephosphate isomerase (TIM): tpiA (K3N28_14665).
- D-Glyceraldehyde 3-phosphate <=> 3-Phospho-D-glyceroyl phosphate. D-Glyceraldehyde 3-phosphate + Orthophosphate + NAD+ <=> 3-Phospho-D-glyceroyl phosphate + NADH + H+ (R01061, EC 1.2.1.12). Catalysed by glyceraldehyde 3-phosphate dehydrogenase (phosphorylating): gap (K3N28_14655).
- D-Glyceraldehyde 3-phosphate + D-Fructose 6-phosphate <=> D-Erythrose 4-phosphate + D-Xylulose 5-phosphate. D-Fructose 6-phosphate + D-Glyceraldehyde 3-phosphate <=> D-Erythrose 4-phosphate + D-Xylulose 5-phosphate (R01067, EC 2.2.1.1). Catalysed by transketolase: K3N28_03035, K3N28_10280, K3N28_10285, K3N28_14440, tkt (K3N28_14715).
- D-Glyceraldehyde 3-phosphate + Sedoheptulose 7-phosphate <=> D-Xylulose 5-phosphate + D-Ribose 5-phosphate. Sedoheptulose 7-phosphate + D-Glyceraldehyde 3-phosphate <=> D-Ribose 5-phosphate + D-Xylulose 5-phosphate (R01641, EC 2.2.1.1). Catalysed by transketolase: K3N28_03035, K3N28_10280, K3N28_10285, K3N28_14440, tkt.
- D-Ribose 5-phosphate <=> 5-Phospho-alpha-D-ribose 1-diphosphate. ATP + D-Ribose 5-phosphate <=> AMP + 5-Phospho-alpha-D-ribose 1-diphosphate (R01049, EC 2.7.6.1). Catalysed by ribose-phosphate pyrophosphokinase: K3N28_18155.
- D-Ribose 5-phosphate <=> D-Ribulose 5-phosphate (R01056, EC 5.3.1.6). Catalysed by ribose 5-phosphate isomerase B: K3N28_03560.
- D-Glyceraldehyde 3-phosphate + Sedoheptulose 7-phosphate <=> D-Erythrose 4-phosphate + D-Fructose 6-phosphate. Sedoheptulose 7-phosphate + D-Glyceraldehyde 3-phosphate <=> D-Erythrose 4-phosphate + D-Fructose 6-phosphate (R08575, EC 2.2.1.2). Catalysed by transaldolase: tal (K3N28_14710).
- D-Fructose 6-phosphate <=> D-Fructose 1,6-bisphosphate. Diphosphate + D-Fructose 6-phosphate <=> Orthophosphate + D-Fructose 1,6-bisphosphate (R00764, EC 2.7.1.90). Catalysed by ATP-dependent phosphofructokinase / diphosphate-dependent phosphofructokinase: K3N28_03285.
- L-2-Aminoadipate <=> 2-Oxoadipate. L-2-Aminoadipate + 2-Oxoglutarate <=> 2-Oxoadipate + L-Glutamate (R01939, EC 2.6.1.39). Catalysed by 2-aminoadipate transaminase: K3N28_13660, K3N28_16995.
- 2-Oxoadipate <=> Glutaryl-CoA. 2-Oxoadipate + CoA + NAD+ <=> Glutaryl-CoA + CO2 + NADH + H+ (R01933, EC 1.2.1.-). Catalysed by dihydrolipoyl dehydrogenase: lpdA.
- Glutaryl-CoA <=> Crotonoyl-CoA. Glutaryl-CoA + Electron-transferring flavoprotein <=> Crotonoyl-CoA + Reduced electron-transferring flavoprotein + CO2 (R02488, EC 1.3.8.6). Catalysed by glutaryl-CoA dehydrogenase: K3N28_09010.
- Deacetylcephalosporin C <=> Cephalosporin C. Cephalosporin C + H2O <=> Deacetylcephalosporin C + Acetate (R03062, EC 3.1.1.41). Catalysed by cephalosporin-C deacetylase: K3N28_03920.
- Indole <=> L-Tryptophan. L-Serine + Indole <=> L-Tryptophan + H2O (R00674, EC 4.2.1.20). Catalysed by tryptophan synthase alpha chain: trpA; tryptophan synthase beta chain: trpB.
- L-Arginine <=> Urea + L-Ornithine. L-Arginine + H2O <=> L-Ornithine + Urea (R00551, EC 3.5.3.1). Catalysed by arginase: K3N28_02960, K3N28_16375.
- L-Arginine <=> L-Citrulline. L-Arginine + H2O <=> L-Citrulline + Ammonia (R00552, EC 3.5.3.6). Catalysed by arginine deiminase: K3N28_13520.
- Propanoyl-CoA <=> (S)-Methylmalonyl-CoA. ATP + Propanoyl-CoA + HCO3- <=> ADP + Orthophosphate + (S)-Methylmalonyl-CoA (R01859, EC 6.4.1.3). Catalysed by acetyl-CoA/propionyl-CoA/long-chain acyl-CoA carboxylase, biotin carboxylase, biotin carboxyl carrier protein: K3N28_06570; propionyl-CoA/long-chain acyl-CoA carboxylase carboxyl transferase subunit: K3N28_07545.
- Prephenate <=> 3-(4-Hydroxyphenyl)pyruvate. Prephenate + NAD+ <=> 3-(4-Hydroxyphenyl)pyruvate + CO2 + NADH + H+ (R01728, EC 1.3.1.12). Catalysed by prephenate dehydrogenase: K3N28_12395.
- Isocitrate <=> Oxalosuccinate. Isocitrate + NADP+ <=> Oxalosuccinate + NADPH + H+ (R01899, EC 1.1.1.42). Catalysed by isocitrate dehydrogenase: K3N28_05345.
- Oxalosuccinate <=> 2-Oxoglutarate. Oxalosuccinate <=> 2-Oxoglutarate + CO2 (R00268, EC 1.1.1.42). Catalysed by isocitrate dehydrogenase: K3N28_05345.
- (S)-Malate <=> Fumarate. (S)-Malate <=> Fumarate + H2O (R01082, EC 4.2.1.2). Catalysed by fumarate hydratase, class I: K3N28_17135; fumarate hydratase, class II: K3N28_09825.
- alpha-D-Glucose 6-phosphate <=> beta-D-Glucose 6-phosphate (R02739, EC 5.3.1.9). Catalysed by glucose-6-phosphate isomerase: K3N28_14705; glucose/mannose-6-phosphate isomerase: K3N28_07220.
- beta-D-Glucose 6-phosphate <=> D-Glucono-1,5-lactone 6-phosphate. beta-D-Glucose 6-phosphate + NADP+ <=> D-Glucono-1,5-lactone 6-phosphate + NADPH + H+ (R02736, EC 1.1.1.363, 1.1.1.49). Catalysed by glucose-6-phosphate 1-dehydrogenase: zwf (K3N28_14700).
- D-Glucono-1,5-lactone 6-phosphate <=> 6-Phospho-D-gluconate. D-Glucono-1,5-lactone 6-phosphate + H2O <=> 6-Phospho-D-gluconate (R02035, EC 3.1.1.31). Catalysed by 6-phosphogluconolactonase: pgl (K3N28_14690); 6-phosphogluconolactonase: K3N28_08725.
- 6-Phospho-D-gluconate <=> D-Ribulose 5-phosphate. 6-Phospho-D-gluconate + NADP+ <=> D-Ribulose 5-phosphate + CO2 + NADPH + H+ (R01528, EC 1.1.1.44). Catalysed by 6-phosphogluconate dehydrogenase: gnd (K3N28_13730), gndA (K3N28_17090).
- 6-Phospho-D-gluconate <=> D-Ribulose 5-phosphate. 6-Phospho-D-gluconate + NAD+ <=> D-Ribulose 5-phosphate + CO2 + NADH + H+ (R10221, EC 1.1.1.343). Catalysed by 6-phosphogluconate dehydrogenase: gnd, gndA.
- beta-D-Glucose 6-phosphate <=> D-Glucono-1,5-lactone 6-phosphate. beta-D-Glucose 6-phosphate + NAD+ <=> D-Glucono-1,5-lactone 6-phosphate + NADH + H+ (R10907, EC 1.1.1.363). Catalysed by glucose-6-phosphate 1-dehydrogenase: zwf.
- alpha-D-Glucose 6-phosphate <=> beta-D-Fructose 6-phosphate (R02740, EC 5.3.1.9). Catalysed by glucose-6-phosphate isomerase: K3N28_14705; glucose/mannose-6-phosphate isomerase: K3N28_07220.
- alpha-D-Glucose 6-phosphate <=> D-Fructose 6-phosphate (R13199, EC 5.3.1.9). Catalysed by glucose-6-phosphate isomerase: K3N28_14705; glucose/mannose-6-phosphate isomerase: K3N28_07220.
- D-Glucose 6-phosphate <=> D-Glucose. ATP + D-Glucose <=> ADP + D-Glucose 6-phosphate (R00299, EC 2.7.1.2). Catalysed by glucokinase: K3N28_03380, K3N28_22555.
- D-Glucono-1,5-lactone <=> D-Gluconic acid. D-Glucono-1,5-lactone + H2O <=> D-Gluconic acid (R01519, EC 3.1.1.17). Catalysed by gluconolactonase: K3N28_19645.
- D-Gluconic acid <=> 6-Phospho-D-gluconate. ATP + D-Gluconic acid <=> ADP + 6-Phospho-D-gluconate (R01737, EC 2.7.1.12). Catalysed by gluconokinase: K3N28_01955.
- D-Glucose 6-phosphate <=> D-Fructose 6-phosphate (R00771, EC 5.3.1.9). Catalysed by glucose-6-phosphate isomerase: K3N28_14705; glucose/mannose-6-phosphate isomerase: K3N28_07220.
- D-Glucose 6-phosphate <=> 1D-myo-Inositol 3-phosphate (R07324, EC 5.5.1.4). Catalysed by myo-inositol-1-phosphate synthase: K3N28_13600.
- 1D-myo-Inositol 3-phosphate <=> myo-Inositol. 1D-myo-Inositol 3-phosphate + H2O <=> myo-Inositol + Orthophosphate (R01187, EC 3.1.3.25). Catalysed by myo-inositol-1(or 4)-monophosphatase: K3N28_00870.
- myo-Inositol <=> 2,4,6/3,5-Pentahydroxycyclohexanone. myo-Inositol + NAD+ <=> 2,4,6/3,5-Pentahydroxycyclohexanone + NADH + H+ (R01183, EC 1.1.1.18). Catalysed by myo-inositol 2-dehydrogenase / D-chiro-inositol 1-dehydrogenase: K3N28_22150.
- Starch <=> Maltose + Dextrin. Starch <=> Dextrin + Maltose (R02112, EC 3.2.1.1). Catalysed by alpha-amylase: K3N28_05565, K3N28_15425; maltose alpha-D-glucosyltransferase / alpha-amylase: K3N28_01110.
- Maltodextrin <=> Maltose. Maltodextrin + H2O <=> Maltose (R11262, EC 3.2.1.1). Catalysed by alpha-amylase: K3N28_05565, K3N28_15425; maltose alpha-D-glucosyltransferase / alpha-amylase: K3N28_01110.
- O-Succinyl-L-homoserine <=> Succinate + L-Cystathionine. O-Succinyl-L-homoserine + L-Cysteine <=> L-Cystathionine + Succinate (R03260, EC 2.5.1.48). Catalysed by cystathionine gamma-synthase: K3N28_14250.
- Succinate <=> Succinyl-CoA. ATP + Succinate + CoA <=> ADP + Orthophosphate + Succinyl-CoA (R00405, EC 6.2.1.5). Catalysed by succinyl-CoA synthetase alpha subunit: sucD (K3N28_10760); succinyl-CoA synthetase beta subunit: sucC (K3N28_10765).
- Succinate <=> Fumarate. Quinone + Succinate <=> Hydroquinone + Fumarate (R02164, EC 1.3.5.1). Catalysed by succinate dehydrogenase flavoprotein subunit: K3N28_07720, K3N28_08975; succinate dehydrogenase iron-sulfur subunit: K3N28_07715, K3N28_08980; succinate dehydrogenase cytochrome b subunit: K3N28_08970.
- L-Threonine <=> Glycine. L-Threonine <=> Glycine + Acetaldehyde (R00751, EC 4.1.2.48). Catalysed by threonine aldolase: K3N28_20340.
- L-Threonine <=> 2-Oxobutanoate. L-Threonine <=> 2-Oxobutanoate + Ammonia (R00996, EC 4.3.1.19). Catalysed by threonine dehydratase: ilvA.
- beta-Citronellol <=> (R)-(+)-Citronellal. beta-Citronellol + NAD+ <=> (R)-(+)-Citronellal + NADH + H+ (R10125, EC 1.1.1.-). Catalysed by citronellol/citronellal dehydrogenase: K3N28_01310.
- Penicillin <=> 6-Aminopenicillanate. Penicillin + H2O <=> Carboxylate + 6-Aminopenicillanate (R02170, EC 3.5.1.11). Catalysed by penicillin G amidase: K3N28_21400.
- Penicillin <=> Penicilloic acid. Penicillin + H2O <=> Penicilloic acid (R06363, EC 3.5.2.6). Catalysed by beta-lactamase class A: K3N28_08155.
- Fe-coproporphyrin III <=> Coproporphyrin III. Fe-coproporphyrin III + 2 H+ <=> Coproporphyrin III + Fe2+ (R11329, EC 4.99.1.9). Catalysed by protoporphyrin/coproporphyrin ferrochelatase: K3N28_15280.
- Aminofructose 6-phosphate <=> Iminoerythrose 4-phosphate. Aminofructose 6-phosphate + D-Ribose 5-phosphate <=> Iminoerythrose 4-phosphate + Sedoheptulose 7-phosphate (R06590, EC 2.2.1.1). Catalysed by transketolase: K3N28_03035, K3N28_10280, K3N28_10285, K3N28_14440, tkt.
- AMP <=> ADP. ATP + AMP <=> 2 ADP (R00127, EC 2.7.4.3). Catalysed by adenylate kinase: K3N28_05005.
- IMP <=> 1-(5'-Phosphoribosyl)-5-formamido-4-imidazolecarboxamide. IMP + H2O <=> 1-(5'-Phosphoribosyl)-5-formamido-4-imidazolecarboxamide (R01127, EC 3.5.4.10). Catalysed by phosphoribosylaminoimidazolecarboxamide formyltransferase / IMP cyclohydrolase: purH (K3N28_10835).
- IMP <=> Xanthosine 5'-phosphate. IMP + NAD+ + H2O <=> Xanthosine 5'-phosphate + NADH + H+ (R01130, EC 1.1.1.205). Catalysed by IMP dehydrogenase: guaB (K3N28_11400), K3N28_11405.
- Xanthosine 5'-phosphate <=> Xanthine. Xanthosine 5'-phosphate + Diphosphate <=> Xanthine + 5-Phospho-alpha-D-ribose 1-diphosphate (R02142, EC 2.4.2.8). Catalysed by hypoxanthine phosphoribosyltransferase: hpt (K3N28_05550).
- Xanthosine 5'-phosphate <=> Xanthosine. Xanthosine 5'-phosphate + H2O <=> Xanthosine + Orthophosphate (R02719, EC 3.1.3.5). Catalysed by 5'-nucleotidase: K3N28_11560; 5'-nucleotidase: K3N28_06690.
- Xanthosine <=> Xanthine. Xanthosine + Orthophosphate <=> Xanthine + alpha-D-Ribose 1-phosphate (R02297, EC 2.4.2.1). Catalysed by purine-nucleoside phosphorylase: deoD (K3N28_15985).
- Sulfate <=> Adenylyl sulfate. ATP + Sulfate <=> Diphosphate + Adenylyl sulfate (R00529, EC 2.7.7.4). Catalysed by sulfate adenylyltransferase subunit 1: K3N28_18125; sulfate adenylyltransferase subunit 2: cysD (K3N28_18130); sulfate adenylyltransferase: cysC (K3N28_20555).
- L-Asparagine <=> L-Aspartate. ATP + L-Aspartate + L-Glutamine + H2O <=> AMP + Diphosphate + L-Asparagine + L-Glutamate (R00578, EC 6.3.5.4). Catalysed by asparagine synthase (glutamine-hydrolysing): asnB (K3N28_02680).
- N-Acetylornithine <=> L-Ornithine. N-Acetylornithine + H2O <=> Acetate + L-Ornithine (R00669, EC 3.5.1.16). Catalysed by acetylornithine deacetylase: K3N28_10275.
- Ethanol <=> Acetaldehyde. Ethanol + NAD+ <=> Acetaldehyde + NADH + H+ (R00754, EC 1.1.1.1). Catalysed by alcohol dehydrogenase: K3N28_00575.
- 5-Phosphoribosylamine <=> 5-Phospho-alpha-D-ribose 1-diphosphate. 5-Phosphoribosylamine + Diphosphate + L-Glutamate <=> L-Glutamine + 5-Phospho-alpha-D-ribose 1-diphosphate + H2O (R01072, EC 2.4.2.14). Catalysed by amidophosphoribosyltransferase: purF (K3N28_13475).
- L-Leucine <=> 4-Methyl-2-oxopentanoate. L-Leucine + 2-Oxoglutarate <=> 4-Methyl-2-oxopentanoate + L-Glutamate (R01090, EC 2.6.1.42). Catalysed by branched-chain amino acid aminotransferase: K3N28_14485.
- Butanoyl-CoA <=> Crotonoyl-CoA. Butanoyl-CoA + FAD <=> FADH2 + Crotonoyl-CoA (R01175, EC 1.3.8.7). Catalysed by acyl-CoA dehydrogenase: K3N28_09025.
- alpha-D-Glucose <=> beta-D-Glucose (R01602, EC 5.1.3.3). Catalysed by aldose 1-epimerase: K3N28_16840.
- beta-D-Glucose <=> beta-D-Glucose 6-phosphate. ATP + beta-D-Glucose <=> ADP + beta-D-Glucose 6-phosphate (R01600, EC 2.7.1.2). Catalysed by glucokinase: K3N28_03380, K3N28_22555.
- Apo-[acyl-carrier protein] <=> Acyl-carrier protein. CoA + Apo-[acyl-carrier protein] <=> Adenosine 3',5'-bisphosphate + Acyl-carrier protein (R01625, EC 2.7.8.7). Catalysed by holo-[acyl-carrier protein] synthase: K3N28_16360.
- alpha-D-Glucose <=> alpha-D-Glucose 6-phosphate. ATP + alpha-D-Glucose <=> ADP + alpha-D-Glucose 6-phosphate (R01786, EC 2.7.1.2). Catalysed by glucokinase: K3N28_03380, K3N28_22555.
- N-Acetylornithine <=> N-Acetyl-L-glutamate 5-semialdehyde. N-Acetylornithine + 2-Oxoglutarate <=> N-Acetyl-L-glutamate 5-semialdehyde + L-Glutamate (R02283, EC 2.6.1.11). Catalysed by acetylornithine/N-succinyldiaminopimelate aminotransferase: K3N28_02285.
- Bilirubin beta-diglucuronide <=> D-Urobilinogen. Bilirubin beta-diglucuronide + 2 H2O + 3 Reduced acceptor <=> D-Urobilinogen + 2 D-Glucuronate + 3 Acceptor (R04979, EC 3.2.1.31). Catalysed by beta-glucuronidase: K3N28_15215.
- Prunasin <=> Mandelonitrile. Prunasin + H2O <=> Mandelonitrile + D-Glucose (R02558, EC 3.2.1.21). Catalysed by beta-glucosidase: K3N28_04395, K3N28_13180, K3N28_14365, K3N28_18320; beta-glucosidase: K3N28_04280, K3N28_09500, K3N28_16260.
- Prunasin <=> Amygdalin. Prunasin + D-Glucose <=> Amygdalin + H2O (R02985, EC 3.2.1.21). Catalysed by beta-glucosidase: K3N28_04395, K3N28_13180, K3N28_14365, K3N28_18320; beta-glucosidase: K3N28_04280, K3N28_09500, K3N28_16260.
- (S)-2-Methylbutanoyl-CoA <=> 2-Methylbut-2-enoyl-CoA. (S)-2-Methylbutanoyl-CoA + Acceptor <=> 2-Methylbut-2-enoyl-CoA + Reduced acceptor (R03172, EC 1.3.8.5, 1.3.8.7). Catalysed by acyl-CoA dehydrogenase: K3N28_09025; short-chain 2-methylacyl-CoA dehydrogenase: K3N28_16000.
- Links (S)-2-Methylbutanoyl-CoA and CoA. (S)-2-Methylbutanoyl-CoA + Enzyme N6-(dihydrolipoyl)lysine <=> CoA + [Dihydrolipoyllysine-residue (2-methylpropanoyl)transferase] S-(2-methylbutanoyl)dihydrolipoyllysine (R03174, EC 2.3.1.168). Catalysed by 2-oxoisovalerate dehydrogenase E2 component (dihydrolipoyl transacylase): K3N28_16770.
- 5-Phosphoribosylamine <=> 5'-Phosphoribosylglycinamide. ATP + 5-Phosphoribosylamine + Glycine <=> ADP + Orthophosphate + 5'-Phosphoribosylglycinamide (R04144, EC 6.3.4.13). Catalysed by phosphoribosylamine---glycine ligase: purD (K3N28_13510).
- 5'-Phosphoribosylglycinamide <=> 5'-Phosphoribosyl-N-formylglycinamide. 10-Formyltetrahydrofolate + 5'-Phosphoribosylglycinamide <=> Tetrahydrofolate + 5'-Phosphoribosyl-N-formylglycinamide (R04325, EC 2.1.2.2). Catalysed by phosphoribosylglycinamide formyltransferase 1: purN (K3N28_10825).
- 5'-Phosphoribosyl-N-formylglycinamide <=> 2-(Formamido)-N1-(5'-phosphoribosyl)acetamidine. ATP + 5'-Phosphoribosyl-N-formylglycinamide + L-Glutamine + H2O <=> ADP + Orthophosphate + 2-(Formamido)-N1-(5'-phosphoribosyl)acetamidine + L-Glutamate (R04463, EC 6.3.5.3). Catalysed by phosphoribosylformylglycinamidine synthase subunit PurS: purS (K3N28_13500); phosphoribosylformylglycinamidine synthase subunit PurQ / glutaminase: purQ; phosphoribosylformylglycinamidine synthase subunit PurL: purL (K3N28_13490).
- 2-(Formamido)-N1-(5'-phosphoribosyl)acetamidine <=> Aminoimidazole ribotide. ATP + 2-(Formamido)-N1-(5'-phosphoribosyl)acetamidine <=> ADP + Orthophosphate + Aminoimidazole ribotide (R04208, EC 6.3.3.1). Catalysed by phosphoribosylformylglycinamidine cyclo-ligase: purM (K3N28_13470).
- Aminoimidazole ribotide <=> 5-Carboxyamino-1-(5-phospho-D-ribosyl)imidazole. ATP + Aminoimidazole ribotide + HCO3- <=> ADP + Orthophosphate + 5-Carboxyamino-1-(5-phospho-D-ribosyl)imidazole (R07404, EC 6.3.4.18). Catalysed by 5-(carboxyamino)imidazole ribonucleotide synthase: K3N28_11340.
- 5-Carboxyamino-1-(5-phospho-D-ribosyl)imidazole <=> 1-(5-Phospho-D-ribosyl)-5-amino-4-imidazolecarboxylate (R07405, EC 5.4.99.18). Catalysed by 5-(carboxyamino)imidazole ribonucleotide mutase: purE (K3N28_11345).
- 1-(5-Phospho-D-ribosyl)-5-amino-4-imidazolecarboxylate <=> 1-(5'-Phosphoribosyl)-5-amino-4-(N-succinocarboxamide)-imidazole. ATP + 1-(5-Phospho-D-ribosyl)-5-amino-4-imidazolecarboxylate + L-Aspartate <=> ADP + Orthophosphate + 1-(5'-Phosphoribosyl)-5-amino-4-(N-succinocarboxamide)-imidazole (R04591, EC 6.3.2.6). Catalysed by phosphoribosylaminoimidazole-succinocarboxamide synthase: K3N28_02695.
- 1-(5'-Phosphoribosyl)-5-amino-4-(N-succinocarboxamide)-imidazole <=> 1-(5'-Phosphoribosyl)-5-amino-4-imidazolecarboxamide. 1-(5'-Phosphoribosyl)-5-amino-4-(N-succinocarboxamide)-imidazole <=> Fumarate + 1-(5'-Phosphoribosyl)-5-amino-4-imidazolecarboxamide (R04559, EC 4.3.2.2). Catalysed by adenylosuccinate lyase: purB (K3N28_13505).
- 1-(5'-Phosphoribosyl)-5-amino-4-imidazolecarboxamide <=> 1-(5'-Phosphoribosyl)-5-formamido-4-imidazolecarboxamide. 10-Formyltetrahydrofolate + 1-(5'-Phosphoribosyl)-5-amino-4-imidazolecarboxamide <=> Tetrahydrofolate + 1-(5'-Phosphoribosyl)-5-formamido-4-imidazolecarboxamide (R04560, EC 2.1.2.3). Catalysed by phosphoribosylaminoimidazolecarboxamide formyltransferase / IMP cyclohydrolase: purH.
- 2-Octaprenyl-6-methoxy-1,4-benzoquinone <=> 2-Octaprenyl-3-methyl-6-methoxy-1,4-benzoquinone. 2-Octaprenyl-6-methoxy-1,4-benzoquinone + S-Adenosyl-L-methionine <=> 2-Octaprenyl-3-methyl-6-methoxy-1,4-benzoquinone + S-Adenosyl-L-homocysteine (R04990). Catalysed by demethylmenaquinone methyltransferase / 2-methoxy-6-polyprenyl-1,4-benzoquinol methylase: K3N28_11130.
- 2-Octaprenyl-3-methyl-5-hydroxy-6-methoxy-1,4-benzoquinone <=> Ubiquinone-8. 2-Octaprenyl-3-methyl-5-hydroxy-6-methoxy-1,4-benzoquinone + S-Adenosyl-L-methionine <=> Ubiquinone-8 + S-Adenosyl-L-homocysteine (R05614, EC 2.1.1.64). Catalysed by 2-polyprenyl-6-hydroxyphenyl methylase / 3-demethylubiquinone-9 3-methyltransferase: K3N28_10075.
- dTDP-6-deoxy-beta-L-talose <=> dTDP-L-rhamnose (R10279, EC 5.1.3.25). Catalysed by dTDP-L-rhamnose 4-epimerase: K3N28_02560.
- Very-long-chain acyl-CoA <=> Very-long-chain alpha-carboxyacyl-CoA. ATP + Very-long-chain acyl-CoA + HCO3- <=> ADP + Orthophosphate + Very-long-chain alpha-carboxyacyl-CoA (R13256, EC 6.4.1.-). Catalysed by acetyl-CoA/propionyl-CoA/long-chain acyl-CoA carboxylase, biotin carboxylase, biotin carboxyl carrier protein: K3N28_06570; propionyl-CoA/long-chain acyl-CoA carboxylase carboxyl transferase subunit: K3N28_07545.
- Links Very-long-chain acyl-[acyl-carrier protein] and Very-long-chain trans-2-enoyl-[acyl-carrier protein]. Very-long-chain acyl-[acyl-carrier protein] + NAD+ <=> Very-long-chain trans-2-enoyl-[acyl-carrier protein] + NADH + H+ (R13265, EC 1.3.1.118). Catalysed by meromycolic acid enoyl-[acyl-carrier protein] reductase: fabI.
- UDP-glucose <=> D-Glucose 1-phosphate. UTP + D-Glucose 1-phosphate <=> Diphosphate + UDP-glucose (R00289, EC 2.7.7.9). Catalysed by UTP--glucose-1-phosphate uridylyltransferase: K3N28_11315.
- D-Fructose <=> D-Fructose 6-phosphate. ATP + D-Fructose <=> ADP + D-Fructose 6-phosphate (R00760, EC 2.7.1.4). Catalysed by fructokinase: K3N28_07615, K3N28_07815, K3N28_15570.
- Sucrose <=> D-Fructose. Sucrose + H2O <=> D-Fructose + D-Glucose (R00801, EC 3.2.1.20). Catalysed by alpha-glucosidase: K3N28_01720, K3N28_09480, K3N28_09985, K3N28_16130, K3N28_16675.
- UDP-glucose <=> alpha,alpha'-Trehalose 6-phosphate. UDP-glucose + alpha-D-Glucose 6-phosphate <=> UDP + alpha,alpha'-Trehalose 6-phosphate (R02737, EC 2.4.1.15). Catalysed by trehalose 6-phosphate synthase: K3N28_03625.
- (S)-3-Methyl-2-oxopentanoic acid + Enzyme N6-(lipoyl)lysine <=> [Dihydrolipoyllysine-residue (2-methylpropanoyl)transferase] S-(2-methylbutanoyl)dihydrolipoyllysine + CO2 (R04225, EC 1.2.4.4). Catalysed by 2-oxoisovalerate dehydrogenase E1 component subunit alpha: pdhA (K3N28_16780); 2-oxoisovalerate dehydrogenase E1 component subunit beta: K3N28_16775.
- Enzyme N6-(dihydrolipoyl)lysine + NAD+ <=> Enzyme N6-(lipoyl)lysine + NADH + H+ (R07618, EC 1.8.1.4). Catalysed by dihydrolipoyl dehydrogenase: lpdA.
- Long-chain acyl-[acyl-carrier protein] + NAD+ <=> Long-chain trans-2-enoyl-[acyl-carrier protein] + NADH + H+ (R13261, EC 1.3.1.118). Catalysed by meromycolic acid enoyl-[acyl-carrier protein] reductase: fabI.

## Other genes on the map
- K3N28_15300: C45 family peptidase [K19200]
- K3N28_03370: TIGR00300 family protein [K28013; EC 4.3.1.12]

## Modules complete in this genome
- Valine/isoleucine biosynthesis, pyruvate => valine / 2-oxobutanoate => isoleucine (M00019)
- Tryptophan biosynthesis, chorismate => tryptophan (M00023)
- Histidine biosynthesis, PRPP => histidine (M00026)
- Glyoxylate cycle (M00012)
- Pantothenate biosynthesis, valine/L-aspartate => pantothenate (M00119)
- Threonine biosynthesis, aspartate => homoserine => threonine (M00018)
- Leucine biosynthesis, 2-oxoisovalerate => 2-oxoisocaproate (M00432)
- Siroheme biosynthesis, glutamyl-tRNA => siroheme (M00846)
- Deferoxamine biosynthesis, lysine => deferoxamine E/B (M01053)
- Ornithine-ammonia cycle (M00978)

## Related pathways
- Glycolysis / Gluconeogenesis; Citrate cycle (TCA cycle); Pentose phosphate pathway; Ascorbate and aldarate metabolism; Ubiquinone and other terpenoid-quinone biosynthesis; Arginine biosynthesis; Purine metabolism; Alanine, aspartate and glutamate metabolism; Glycine, serine and threonine metabolism; Monobactam biosynthesis; Cysteine and methionine metabolism; Valine, leucine and isoleucine degradation; Valine, leucine and isoleucine biosynthesis; Lysine biosynthesis; Penicillin and cephalosporin biosynthesis; Histidine metabolism; Tryptophan metabolism; Phenylalanine, tyrosine and tryptophan biosynthesis; Novobiocin biosynthesis; Phenazine biosynthesis; Phosphonate and phosphinate metabolism; Cyanoamino acid metabolism; Starch and sucrose metabolism; Streptomycin biosynthesis; Polyketide sugar unit biosynthesis; Acarbose and validamycin biosynthesis; Glycerophospholipid metabolism; alpha-Linolenic acid metabolism; Glyoxylate and dicarboxylate metabolism; Butanoate metabolism; Riboflavin metabolism; Pantothenate and CoA biosynthesis; Porphyrin metabolism; Terpenoid backbone biosynthesis; Sesquiterpenoid and triterpenoid biosynthesis; Biosynthesis of various other secondary metabolites; Biosynthesis of various antibiotics; Biosynthesis of various plant secondary metabolites; Biosynthesis of vancomycin group antibiotics; Biosynthesis of enediyne antibiotics
